Fatty Acid Degradation in an organism or community that the file does not name
Subsystem of SRR9274730.asm1 (Gibbons-Lab/2021_microbiome_course_data), a genome-scale metabolic model of an organism or community that the file does not name. It holds 6 reactions and 8 genes.
The model file names no subsystems; reactions are grouped by the subsystem or pathway that their identifiers have in BiGG, VMH, KEGG or MetaCyc, so a group may be only a fragment of its pathway.

reaction | equation | compartment | EC | gene rule | PMID
ACOAD1: Acyl-CoA dehydrogenase (butanoyl-CoA) | Crotonoyl-CoA + H+ + Nicotinamide adenine dinucleotide - reduced => Butanoyl-CoA + Nicotinamide adenine dinucleotide | cytosol | 1.3.1.44, 1.3.1.9, 1.3.99.2 | k141_127_34 | -
ACOAD2: Acyl-CoA dehydrogenase (hexanoyl-CoA) | H+ + Trans-Hex-2-enoyl-CoA + Nicotinamide adenine dinucleotide - reduced <=> Hexanoyl-CoA (n-C6:0CoA) + Nicotinamide adenine dinucleotide | cytosol | 1.3.1.44 | k141_127_34 | -
ACOAD3: Acyl-CoA dehydrogenase (octanoyl-CoA) | Nicotinamide adenine dinucleotide + Octanoyl-CoA (n-C8:0CoA) <=> H+ + Nicotinamide adenine dinucleotide - reduced + Trans-Oct-2-enoyl-CoA | cytosol | 1.3.99.3 | k141_127_34 | -
FACOAL140: Fatty acid  CoA ligase  tetradecanoate | ATP + Coenzyme A + Tetradecanoate (n-C14:0) => AMP + Diphosphate + Tetradecanoyl-CoA (n-C14:0CoA) | cytosol | - | k141_105_94 or k141_21_41 or k141_2_97 or k141_47_39 or k141_51_9 or k141_52_30 | -
ACOAD6: Acyl-CoA dehydrogenase (tetradecanoyl-CoA) | Nicotinamide adenine dinucleotide + Tetradecanoyl-CoA (n-C14:0CoA) <=> H+ + Nicotinamide adenine dinucleotide - reduced + Trans-Tetradec-2-enoyl-CoA | cytosol | 1.3.99.3 | k141_127_34 | -
HBCH | (S)-3-Hydroxybutanoyl-CoA + 4 H+ => Crotonyl-CoA + H2O | cytosol | - | k141_34_36 | -